AGORA2 Streptococcus mutans TCI 278: Transport, extracellular
Organism: Streptococcus mutans TCI 278
145 reactions and 93 genes.

1. 4-aminobenzoic acid transport via proton symport (4ABZt2)
   4-Aminobenzoate [extracellular space] + H+ [extracellular space] → 4-Aminobenzoate [cytosol] + H+ [cytosol]

2. Acetaldehyde Reversible Transport (ACALDt)
   Acetaldehyde [extracellular space] ⇌ Acetaldehyde [cytosol]

3. N-acetylglucosamine transport via proton symport irreversible (ACGAMt2)
   N-acetyl-D-glucosamine [extracellular space] + H+ [extracellular space] → N-acetyl-D-glucosamine [cytosol] + H+ [cytosol]

4. N-Acetyl-D-glucosamine transport via PEP:Pyr PTS (ACGApts), EC 2.7.1.69
   N-acetyl-D-glucosamine [extracellular space] + Phosphoenolpyruvate [cytosol] → N-acetyl-D-glucosamine 6-phosphate(2-) [cytosol] + Pyruvate [cytosol]
   Genes: KC5_RS0102980 and unknown genes

5. R acetoin diffusion (ACTNdiff)
   (R)-Acetoin [extracellular space] ⇌ (R)-Acetoin [cytosol]

6. acetate transporter (ACtr)
   Acetate [extracellular space] ⇌ Acetate [cytosol]

7. adenine transport in via proton symport (ADEt2)
   Adenine [extracellular space] + H+ [extracellular space] → Adenine [cytosol] + H+ [cytosol]

8. L-alanyl-L-aspartate transport via ABC system (ALAASPabc)
   L-alanyl-L-aspartate [extracellular space] + ATP [cytosol] + H2O [cytosol] → ADP [cytosol] + L-alanyl-L-aspartate [cytosol] + H+ [cytosol] + phosphate [cytosol]
   Genes: KC5_RS0101040 or KC5_RS0101030 or KC5_RS0101035 or KC5_RS0101020

9. L-alanyl-L-glutamine transport via ABC system (ALAGLNabc)
   L-alanyl-L-glutamine [extracellular space] + ATP [cytosol] + H2O [cytosol] → ADP [cytosol] + L-alanyl-L-glutamine [cytosol] + H+ [cytosol] + phosphate [cytosol]
   Genes: KC5_RS0101040 or KC5_RS0101030 or KC5_RS0101035 or KC5_RS0101020

10. L-alanyl-L-glutamate transport via ABC system (ALAGLUabc)
   L-alanyl-L-glutamate [extracellular space] + ATP [cytosol] + H2O [cytosol] → ADP [cytosol] + L-alanyl-L-glutamate [cytosol] + H+ [cytosol] + phosphate [cytosol]
   Genes: KC5_RS0101040 or KC5_RS0101030 or KC5_RS0101035 or KC5_RS0101020

11. L-alanylglycine transport via ABC system (ALAGLYabc)
   L-alanylglycine [extracellular space] + ATP [cytosol] + H2O [cytosol] → ADP [cytosol] + L-alanylglycine [cytosol] + H+ [cytosol] + phosphate [cytosol]
   Genes: KC5_RS0101040 or KC5_RS0101030 or KC5_RS0101035 or KC5_RS0101020

12. L-alanyl-L-histidine transport via ABC system (ALAHISabc)
   L-alanyl-L-histidine [extracellular space] + ATP [cytosol] + H2O [cytosol] → ADP [cytosol] + L-alanyl-L-histidine [cytosol] + H+ [cytosol] + phosphate [cytosol]
   Genes: KC5_RS0101040 or KC5_RS0101030 or KC5_RS0101035 or KC5_RS0101020

13. L-alanyl-L-leucine transport via ABC system (ALALEUabc)
   L-alanyl-L-leucine [extracellular space] + ATP [cytosol] + H2O [cytosol] → ADP [cytosol] + L-alanyl-L-leucine [cytosol] + H+ [cytosol] + phosphate [cytosol]
   Genes: KC5_RS0101040 or KC5_RS0101030 or KC5_RS0101035 or KC5_RS0101020

14. L-alanyl-L-threonine transport via ABC system (ALATHRabc)
   L-alanyl-L-threonine [extracellular space] + ATP [cytosol] + H2O [cytosol] → ADP [cytosol] + L-alanyl-L-threonine [cytosol] + H+ [cytosol] + phosphate [cytosol]
   Genes: KC5_RS0101040 or KC5_RS0101030 or KC5_RS0101035 or KC5_RS0101020

15. L-Alanine Reversible Transport via Proton Symport (ALAt2r)
   L-alanine [extracellular space] + H+ [extracellular space] ⇌ L-alanine [cytosol] + H+ [cytosol]

16. arbutin transport via PEP:Pyr PTS (ARBTpts)
   Arbutin [extracellular space] + Phosphoenolpyruvate [cytosol] → Arbutin 6-phosphate [cytosol] + Pyruvate [cytosol]
   Genes: KC5_RS0104280 and unknown gene and KC5_RS0104280 and KC5_RS0104280 and KC5_RS0102980

17. L-arabinose transport via ABC system (ARBabc), EC 3.6.3.17
   L-arabinose [extracellular space] + ATP [cytosol] + H2O [cytosol] → ADP [cytosol] + L-arabinose [cytosol] + H+ [cytosol] + phosphate [cytosol]
   Genes: (KC5_RS0103870 and KC5_RS0103860 and KC5_RS0103865) or (KC5_RS0106860 or KC5_RS0103880)

18. L-arganine reversible transport via proton symport (ARGt2r)
   L-arginine [extracellular space] + H+ [extracellular space] ⇌ L-arginine [cytosol] + H+ [cytosol]

19. arsenobetaine transport in via ABC system (ARSENBabc)
   Arsenobetaine [extracellular space] + ATP [cytosol] + H2O [cytosol] → ADP [cytosol] + Arsenobetaine [cytosol] + H+ [cytosol] + phosphate [cytosol]
   Genes: KC5_RS0104665 and KC5_RS0104670 and KC5_RS0104665

20. L-aspartate reversible transport via proton symport (ASPt2r)
   L-aspartate [extracellular space] + H+ [extracellular space] ⇌ L-aspartate [cytosol] + H+ [cytosol]

21. Biotin transport via ABC system (BTNabc)
   ATP [cytosol] + Biotin [extracellular space] + H2O [cytosol] → ADP [cytosol] + Biotin [cytosol] + H+ [cytosol] + phosphate [cytosol]
   Genes: KC5_RS0107940

22. butanesulfonate transport via ABC system (BUTSO3abc)
   ATP [cytosol] + butanesulfonate [extracellular space] + H2O [cytosol] → ADP [cytosol] + butanesulfonate [cytosol] + H+ [cytosol] + phosphate [cytosol]
   Genes: unknown genes and KC5_RS0102865

23. Benzamide transport via proton symport (BZAMt2r)
   Benzamide [extracellular space] + H+ [extracellular space] ⇌ Benzamide [cytosol] + H+ [cytosol]

24. beta-glucuronidase reaction product export Benzoate (BZte)
   benzoate [cytosol] → benzoate [extracellular space]

25. Calcium transport via proton antiport, irreversible (CAt4i)
   calcium(2+) [extracellular space] + H+ [cytosol] → calcium(2+) [cytosol] + H+ [extracellular space]

26. cadmium transport out via ABC system (CD2abc1), EC 3.6.3.3, 3.6.3.46
   ATP [cytosol] + Cadmium [cytosol] + H2O [cytosol] → ADP [cytosol] + Cadmium [extracellular space] + H+ [cytosol] + phosphate [cytosol]
   Genes: KC5_RS0108940

27. cellobiose transport via PEPPyr PTS (CELBpts)
   cellobiose [extracellular space] + Phosphoenolpyruvate [cytosol] → 6-Phospho-beta-D-glucosyl-(1,4)-D-glucose [cytosol] + Pyruvate [cytosol]
   Genes: (KC5_RS0106965 and KC5_RS0106975) or KC5_RS0106985

28. L-cysteinylglycine transport via ABC system (CGLYabc)
   ATP [cytosol] + L-cysteinylglycine [extracellular space] + H2O [cytosol] → ADP [cytosol] + L-cysteinylglycine [cytosol] + H+ [cytosol] + phosphate [cytosol]
   Genes: KC5_RS0101040 or KC5_RS0101030 or KC5_RS0101035 or KC5_RS0101020

29. choline transport via ABC system (CHLabc)
   ATP [cytosol] + Choline [extracellular space] + H2O [cytosol] → ADP [cytosol] + Choline [cytosol] + H+ [cytosol] + phosphate [cytosol]
   Genes: KC5_RS0109230 and KC5_RS0109225 and KC5_RS0109235 and KC5_RS0109220

30. Choline ABC transport (CHOLabc)
   ATP [cytosol] + Choline sulfate [extracellular space] + H2O [cytosol] → ADP [cytosol] + Choline sulfate [cytosol] + H+ [cytosol] + phosphate [cytosol]
   Genes: KC5_RS0109220 and KC5_RS0109235 and KC5_RS0109225 and KC5_RS0109230

31. CO2 Transporter via Diffusion (CO2t)
   CO2 [extracellular space] ⇌ CO2 [cytosol]

32. cobalt transport in/out via permease (no H+) (COBALTt5)
   Co2+ [cytosol] ⇌ Co2+ [extracellular space]
   Genes: KC5_RS0108070

33. L-carnitine transport via ABC system (CRNabc)
   ATP [cytosol] + L-Carnitine [extracellular space] + H2O [cytosol] → ADP [cytosol] + L-Carnitine [cytosol] + H+ [cytosol] + phosphate [cytosol]
   Genes: KC5_RS0109220 and KC5_RS0109235 and KC5_RS0109225 and KC5_RS0109230

34. Crotono-betaine ABC transport (CTBTabc)
   ATP [cytosol] + crotonobetaine [extracellular space] + H2O [cytosol] → ADP [cytosol] + crotonobetaine [cytosol] + H+ [cytosol] + phosphate [cytosol]
   Genes: KC5_RS0104665 and KC5_RS0104670 and KC5_RS0104665

35. L-cysteine transport via ABC system (CYSabc), EC 3.6.3.21
   ATP [cytosol] + L-cysteine [extracellular space] + H2O [cytosol] → ADP [cytosol] + L-cysteine [cytosol] + H+ [cytosol] + phosphate [cytosol]
   Genes: KC5_RS0108395 or KC5_RS0101960

36. diacetyl transport out via proton antiport (DACTt3)
   Diacetyl [cytosol] + H+ [extracellular space] → Diacetyl [extracellular space] + H+ [cytosol]

37. M-diaminopimelic acid ABC transport (DAPabc)
   meso-2,6-Diaminoheptanedioate [extracellular space] + ATP [cytosol] + H2O [cytosol] → meso-2,6-Diaminoheptanedioate [cytosol] + ADP [cytosol] + H+ [cytosol] + phosphate [cytosol]

38. Gemcitabine (2,2-difluorodeoxycytidine) Purine nucleoside ABC transporter (DFDCYTDabc)
   ATP [cytosol] + Gemcitabine [extracellular space] + H2O [cytosol] → ADP [cytosol] + Gemcitabine [cytosol] + H+ [cytosol] + phosphate [cytosol]
   Genes: 1074180.3.929_25.peg or 1074180.3.930_24.peg or 1074180.3.931_23.peg or 1074180.3.932_22.peg

39. 2,2-Difluorodeoxyuridine export (DFDURIte)
   2,2-Difluorodeoxyuridine [cytosol] → 2,2-Difluorodeoxyuridine [extracellular space]
   Genes: 1074180.3.929_25.peg or 1074180.3.930_24.peg or 1074180.3.931_23.peg or 1074180.3.932_22.peg

40. ethanesulfonate transport via ABC system (ETHSO3abc)
   ATP [cytosol] + ethanesulfonate [extracellular space] + H2O [cytosol] → ADP [cytosol] + ethanesulfonate [cytosol] + H+ [cytosol] + phosphate [cytosol]
   Genes: unknown genes and KC5_RS0102865

41. ethanol reversible transport via proton symport (ETOHt2r)
   Ethanol [extracellular space] + H+ [extracellular space] ⇌ Ethanol [cytosol] + H+ [cytosol]

42. iron (II) transport via ABC system (FE2abc)
   ATP [cytosol] + Fe2+ [extracellular space] + H2O [cytosol] → ADP [cytosol] + Fe2+ [cytosol] + H+ [cytosol] + phosphate [cytosol]
   Genes: KC5_RS0102480 or WP_002263563.1

43. iron (III) transport via ABC system (FE3abc), EC 3.6.3.30
   ATP [cytosol] + Fe3+ [extracellular space] + H2O [cytosol] → ADP [cytosol] + Fe3+ [cytosol] + H+ [cytosol] + phosphate [cytosol]

44. Ferrichrome transport via ABC module (FECRMabc)
   ATP [cytosol] + Ferrichrome [extracellular space] + H2O [cytosol] → ADP [cytosol] + Ferrichrome [cytosol] + H+ [cytosol] + phosphate [cytosol]
   Genes: unknown genes and KC5_RS0104360

45. iron (III) dicitrate transport via ABC system (FEDCabc)
   ATP [cytosol] + 2 Citrate [extracellular space] + Fe3+ [extracellular space] + H2O [cytosol] → ADP [cytosol] + 2 Citrate [cytosol] + Fe3+ [cytosol] + H+ [cytosol] + phosphate [cytosol]
   Genes: KC5_RS0104355

46. Folate transport via ECF transporter (FOLabc)
   ATP [cytosol] + Folate [extracellular space] + H2O [cytosol] → ADP [cytosol] + Folate [cytosol] + H+ [cytosol] + phosphate [cytosol]

47. formate transport via diffusion (FORt)
   Formate [extracellular space] ⇌ Formate [cytosol]

48. D-fructose transport via PEP:Pyr PTS (FRUpts)
   D-Fructose [extracellular space] + Phosphoenolpyruvate [cytosol] → D-Fructose 1-phosphate [cytosol] + Pyruvate [cytosol]
   Genes: KC5_RS0102980 and KC5_RS0103820 and KC5_RS0103820 and KC5_RS0103820 and unknown gene

49. Transport of D-Fructose via Uniport (FRUt1r)
   D-Fructose [extracellular space] ⇌ D-Fructose [cytosol]

50. Galactitol transport via PEP:Pyr PTS (GALTpts)
   galactitol [extracellular space] + Phosphoenolpyruvate [cytosol] → Galactitol 1-phosphate [cytosol] + Pyruvate [cytosol]
   Genes: unknown genes and KC5_RS0102980 and unknown gene

51. D-galactose transport via ABC system (GALabc), EC 3.6.3.17
   ATP [cytosol] + D-Galactose [extracellular space] + H2O [cytosol] → ADP [cytosol] + D-Galactose [cytosol] + H+ [cytosol] + phosphate [cytosol]

52. D-glucosamine transport via PEP:Pyr PTS (GAMpts)
   D-Glucosamine [extracellular space] + Phosphoenolpyruvate [cytosol] → D-Glucosamine 6-phosphate [cytosol] + Pyruvate [cytosol]
   Genes: KC5_RS0102980 and unknown gene

53. gbbtn[c] ABC transport (GBBTNabc)
   ATP [cytosol] + gamma-butyrobetaine [extracellular space] + H2O [cytosol] → ADP [cytosol] + gamma-butyrobetaine [cytosol] + H+ [cytosol] + phosphate [cytosol]
   Genes: KC5_RS0104665 and KC5_RS0104665 and KC5_RS0104670

54. D-glucose transport via ABC system (GLCabc), EC 3.6.3.17
   ATP [cytosol] + D-glucose [extracellular space] + H2O [cytosol] → ADP [cytosol] + D-glucose [cytosol] + H+ [cytosol] + phosphate [cytosol]
   Genes: (KC5_RS0103870 and KC5_RS0103860 and KC5_RS0103865) or (KC5_RS0103880 or KC5_RS0106860)

55. D-glucose transport via PEP:Pyr PTS (GLCpts)
   D-glucose [extracellular space] + Phosphoenolpyruvate [cytosol] → D-Glucose 6-phosphate [cytosol] + Pyruvate [cytosol]
   Genes: unknown genes and KC5_RS0102980 and unknown genes or (KC5_RS0108885 and KC5_RS0108885)

56. L-glutamine transport via ABC system (GLNabc), EC 3.6.3.21
   ATP [cytosol] + L-glutamine [extracellular space] + H2O [cytosol] → ADP [cytosol] + L-glutamine [cytosol] + H+ [cytosol] + phosphate [cytosol]
   Genes: (KC5_RS0103505 or KC5_RS0102470) and (KC5_RS0104085 or KC5_RS0104080 or KC5_RS0103510) and KC5_RS0103510

57. L-glutamate transport via proton symport, reversible (GLUt2r)
   L-glutamate [extracellular space] + H+ [extracellular space] ⇌ L-glutamate [cytosol] + H+ [cytosol]

58. Glycyl-L-asparagine transport via ABC system (GLYASNabc)
   ATP [cytosol] + Glycyl-L-asparagine [extracellular space] + H2O [cytosol] → ADP [cytosol] + Glycyl-L-asparagine [cytosol] + H+ [cytosol] + phosphate [cytosol]
   Genes: KC5_RS0101040 or KC5_RS0101030 or KC5_RS0101035 or KC5_RS0101020

59. Glycyl-L-aspartate transport via ABC system (GLYASPabc)
   ATP [cytosol] + Glycyl-L-aspartate [extracellular space] + H2O [cytosol] → ADP [cytosol] + Glycyl-L-aspartate [cytosol] + H+ [cytosol] + phosphate [cytosol]
   Genes: KC5_RS0101040 or KC5_RS0101030 or KC5_RS0101035 or KC5_RS0101020

60. Glycine betaine transport via ABC system (GLYBabc)
   ATP [cytosol] + glycine betaine [extracellular space] + H2O [cytosol] → ADP [cytosol] + glycine betaine [cytosol] + H+ [cytosol] + phosphate [cytosol]
   Genes: (KC5_RS0104665 and KC5_RS0104670 and KC5_RS0104665) or KC5_RS0104835 or KC5_RS0104830 or KC5_RS0104670

61. Gly-Cys ABC transporter (GLYCYSabc)
   ATP [cytosol] + Gly-Cys [extracellular space] + H2O [cytosol] → ADP [cytosol] + Gly-Cys [cytosol] + H+ [cytosol] + phosphate [cytosol]
   Genes: KC5_RS0101040 or KC5_RS0101030 or KC5_RS0101035 or KC5_RS0101020

62. Glycyl-L-glutamine transport via ABC system (GLYGLNabc)
   ATP [cytosol] + Glycyl-L-glutamine [extracellular space] + H2O [cytosol] → ADP [cytosol] + Glycyl-L-glutamine [cytosol] + H+ [cytosol] + phosphate [cytosol]
   Genes: KC5_RS0101040 or KC5_RS0101030 or KC5_RS0101035 or KC5_RS0101020

63. Glycyl-L-glutamate transport via ABC system (GLYGLUabc)
   ATP [cytosol] + Glycyl-L-glutamate [extracellular space] + H2O [cytosol] → ADP [cytosol] + Glycyl-L-glutamate [cytosol] + H+ [cytosol] + phosphate [cytosol]
   Genes: KC5_RS0101040 or KC5_RS0101030 or KC5_RS0101035 or KC5_RS0101020

64. Transport of Glycylleucine by the Apical Pept1 Amino Acid Transporters (GLYLEUPEPT1tc)
   Glycylleucine [extracellular space] + H+ [extracellular space] → Glycylleucine [cytosol] + H+ [cytosol]
   Genes: KC5_RS0101040 or KC5_RS0101030 or KC5_RS0101035 or KC5_RS0101020

65. Glycyl-L-methionine transport via ABC system (GLYMETabc)
   ATP [cytosol] + Glycyl-L-methionine [extracellular space] + H2O [cytosol] → ADP [cytosol] + Glycyl-L-methionine [cytosol] + H+ [cytosol] + phosphate [cytosol]
   Genes: KC5_RS0101040 or KC5_RS0101030 or KC5_RS0101035 or KC5_RS0101020

66. Glycyl-L-phenylalanine transport via ABC system (GLYPHEabc)
   ATP [cytosol] + Glycylphenylalanine [extracellular space] + H2O [cytosol] → ADP [cytosol] + Glycylphenylalanine [cytosol] + H+ [cytosol] + phosphate [cytosol]
   Genes: KC5_RS0101040 or KC5_RS0101030 or KC5_RS0101035 or KC5_RS0101020

67. Glycyl-L-proline transport via ABC system (GLYPROabc)
   ATP [cytosol] + Glycylproline [extracellular space] + H2O [cytosol] → ADP [cytosol] + Glycylproline [cytosol] + H+ [cytosol] + phosphate [cytosol]
   Genes: KC5_RS0101040 or KC5_RS0101030 or KC5_RS0101035 or KC5_RS0101020

68. Glycyl-L-tyrosine transport via ABC system (GLYTYRabc)
   ATP [cytosol] + Glycyl-L-tyrosine [extracellular space] + H2O [cytosol] → ADP [cytosol] + Glycyl-L-tyrosine [cytosol] + H+ [cytosol] + phosphate [cytosol]
   Genes: KC5_RS0101040 or KC5_RS0101030 or KC5_RS0101035 or KC5_RS0101020

69. guanine transport in via proton symport (GUAt2)
   Guanine [extracellular space] + H+ [extracellular space] → Guanine [cytosol] + H+ [cytosol]

70. H2O Transport via Diffusion (H2Ot)
   H2O [extracellular space] ⇌ H2O [cytosol]

71. Heme transport via ABC system (HEMEti), EC 3.6.3.41
   ATP [cytosol] + H2O [cytosol] + Protoheme [extracellular space] → ADP [cytosol] + H+ [cytosol] + Protoheme [cytosol] + phosphate [cytosol]

72. hexanesulfonate transport via ABC system (HEXSabc)
   ATP [cytosol] + H2O [cytosol] + hexanesulfonate [extracellular space] → ADP [cytosol] + H+ [cytosol] + hexanesulfonate [cytosol] + phosphate [cytosol]
   Genes: unknown genes and KC5_RS0102865

73. Mercury (Hg+2) ABC transporter (HG2abc)
   ATP [cytosol] + H2O [cytosol] + Hg2+ [cytosol] → ADP [cytosol] + H+ [cytosol] + Hg2+ [extracellular space] + phosphate [cytosol]
   Genes: KC5_RS0108940

74. L-histidine reversible transport via proton symport (HISt2r)
   H+ [extracellular space] + L-histidine [extracellular space] ⇌ H+ [cytosol] + L-histidine [cytosol]

75. L-isoleucine transport via ABC system (ILEabc)
   ATP [cytosol] + H2O [cytosol] + L-isoleucine [extracellular space] → ADP [cytosol] + H+ [cytosol] + L-isoleucine [cytosol] + phosphate [cytosol]
   Genes: KC5_RS0107295 or KC5_RS0107305 or KC5_RS0107300 or KC5_RS0107310

76. Inulin import through ABC transport system (INULINabc)
   ATP [cytosol] + H2O [cytosol] + Chicory inulin [extracellular space] → ADP [cytosol] + H+ [cytosol] + Chicory inulin [cytosol] + phosphate [cytosol]

77. isethionate transport via ABC system (ISETACabc)
   ATP [cytosol] + H2O [cytosol] + Isethionic acid [extracellular space] → ADP [cytosol] + H+ [cytosol] + Isethionic acid [cytosol] + phosphate [cytosol]
   Genes: unknown genes and KC5_RS0102865

78. Lactose transport via PEP:Pyr PTS (LACpts), EC 2.8.3.1
   Lactose [extracellular space] + Phosphoenolpyruvate [cytosol] → Lactose 6-phosphate [cytosol] + Pyruvate [cytosol]
   Genes: KC5_RS0106515 or KC5_RS0106520 or KC5_RS0106515

79. L-cysteate transport via ABC system (LCYSTabc)
   L-cysteate(1-) [extracellular space] + ATP [cytosol] + H2O [cytosol] → L-cysteate(1-) [cytosol] + ADP [cytosol] + H+ [cytosol] + phosphate [cytosol]
   Genes: KC5_RS0102865 and unknown genes

80. L-leucine transport via ABC system (LEUabc)
   ATP [cytosol] + H2O [cytosol] + L-leucine [extracellular space] → ADP [cytosol] + H+ [cytosol] + L-leucine [cytosol] + phosphate [cytosol]
   Genes: KC5_RS0107295 or KC5_RS0107305 or KC5_RS0107300 or KC5_RS0107310 or KC5_RS0107315

81. L-lysine reversible transport via proton symport (LYSt2r)
   H+ [extracellular space] + L-lysine [extracellular space] ⇌ H+ [cytosol] + L-lysine [cytosol]

82. L-Lactate Reversible Transport via Proton Symport (L_LACt2r)
   H+ [extracellular space] + L-lactate [extracellular space] ⇌ H+ [cytosol] + L-lactate [cytosol]

83. maltohexaose transport via ABC system (MALTHXabc)
   ATP [cytosol] + H2O [cytosol] + Maltohexaose [extracellular space] → ADP [cytosol] + H+ [cytosol] + Maltohexaose [cytosol] + phosphate [cytosol]
   Genes: KC5_RS0106850 or KC5_RS0106855 or KC5_RS0106845

84. Maltotriose transport via ABC system (MALTTRabc), EC 3.6.3
   ATP [cytosol] + H2O [cytosol] + maltotriose [extracellular space] → ADP [cytosol] + H+ [cytosol] + maltotriose [cytosol] + phosphate [cytosol]
   Genes: KC5_RS0106845 and KC5_RS0106855 and unknown gene and KC5_RS0106850

85. maltose transport via ABC system (MALTabc), EC 3.6.3.19
   ATP [cytosol] + H2O [cytosol] + Maltose [extracellular space] → ADP [cytosol] + H+ [cytosol] + Maltose [cytosol] + phosphate [cytosol]
   Genes: (KC5_RS0103870 and KC5_RS0103865 and KC5_RS0103860) or (KC5_RS0103880 or KC5_RS0106860) or (KC5_RS0106850 and KC5_RS0106845 and KC5_RS0106855)

86. maltose transport via PEP:Pyr PTS (MALTpts)
   Maltose [extracellular space] + Phosphoenolpyruvate [cytosol] → Maltose 6-phosphate [cytosol] + Pyruvate [cytosol]
   Genes: unknown gene and KC5_RS0108885 and KC5_RS0102980 and KC5_RS0108885

87. mannotriose transport via ABC transporter (MANTRabc)
   ATP [cytosol] + H2O [cytosol] + mannotriose (beta-1,4) [extracellular space] → ADP [cytosol] + H+ [cytosol] + mannotriose (beta-1,4) [cytosol] + phosphate [cytosol]

88. mannose transport via ABC transporter (MANabc)
   ATP [cytosol] + H2O [cytosol] + D-Mannose [extracellular space] → ADP [cytosol] + H+ [cytosol] + D-Mannose [cytosol] + phosphate [cytosol]

89. D-mannose transport via PEP:Pyr PTS (MANpts)
   D-Mannose [extracellular space] + Phosphoenolpyruvate [cytosol] → D-Mannose 6-phosphate [cytosol] + Pyruvate [cytosol]
   Genes: KC5_RS0108180 or (KC5_RS0108170 and KC5_RS0108175 and KC5_RS0102980 and KC5_RS0108170 and unknown gene)

90. melibiose transport via ABC system (import) (MELIBabc)
   ATP [cytosol] + H2O [cytosol] + Melibiose [extracellular space] → ADP [cytosol] + H+ [cytosol] + Melibiose [cytosol] + phosphate [cytosol]

91. L-methionyl-L-alanine transport via ABC system (METALAabc)
   ATP [cytosol] + H2O [cytosol] + L-methionyl-L-alanine [extracellular space] → ADP [cytosol] + H+ [cytosol] + L-methionyl-L-alanine [cytosol] + phosphate [cytosol]
   Genes: KC5_RS0101040 or KC5_RS0101030 or KC5_RS0101035 or KC5_RS0101020

92. D-methionine transport via ABC system (METDabc)
   ATP [cytosol] + H2O [cytosol] + D-Methionine [extracellular space] → ADP [cytosol] + H+ [cytosol] + D-Methionine [cytosol] + phosphate [cytosol]
   Genes: unknown gene and KC5_RS0108390 and KC5_RS0108375

93. L-methionine S-oxide transport via ABC system (METSOX1abc)
   ATP [cytosol] + H2O [cytosol] + L-Methionine Sulfoxide [extracellular space] → ADP [cytosol] + H+ [cytosol] + L-Methionine Sulfoxide [cytosol] + phosphate [cytosol]
   Genes: KC5_RS0108390 and unknown gene and KC5_RS0108375

94. L-methionine R-oxide transport via ABC system (METSOX2abc)
   ATP [cytosol] + H2O [cytosol] + L-methionine-R-sulfoxide [extracellular space] → ADP [cytosol] + H+ [cytosol] + L-methionine-R-sulfoxide [cytosol] + phosphate [cytosol]
   Genes: KC5_RS0108390 and unknown gene and KC5_RS0108375

95. L-methionine transport via ABC system (METabc)
   ATP [cytosol] + H2O [cytosol] + L-methionine [extracellular space] → ADP [cytosol] + H+ [cytosol] + L-methionine [cytosol] + phosphate [cytosol]
   Genes: KC5_RS0108390 and unknown gene and KC5_RS0108375

96. Menaquinone secretion (menaquinone 7) (MK7te)
   Menaquinone 7 [extracellular space] → Menaquinone 7 [cytosol]

97. mannitol transport via PEP:Pyr PTS (MNLpts)
   D-Mannitol [extracellular space] + Phosphoenolpyruvate [cytosol] → D-Mannitol 1-phosphate [cytosol] + Pyruvate [cytosol]
   Genes: KC5_RS0105235 and KC5_RS0102980 and KC5_RS0105235 and KC5_RS0105225 and unknown gene

98. manganese transport via ABC system (MNabc), EC 3.6.3.35
   ATP [cytosol] + H2O [cytosol] + Mn2+ [extracellular space] → ADP [cytosol] + H+ [cytosol] + Mn2+ [cytosol] + phosphate [cytosol]
   Genes: unknown gene and KC5_RS0100785 and KC5_RS0100790 and KC5_RS0100780

99. manganese transport in via proton symport (MNt2)
   H+ [extracellular space] + Mn2+ [extracellular space] → H+ [cytosol] + Mn2+ [cytosol]
   Genes: KC5_RS0103350

100. MOPS transport via ABC system (MOPSabc)
   ATP [cytosol] + H2O [cytosol] + 3-(n-Morpholino)Propanesulfonic Acid [extracellular space] → ADP [cytosol] + H+ [cytosol] + 3-(n-Morpholino)Propanesulfonic Acid [cytosol] + phosphate [cytosol]
   Genes: KC5_RS0102865 and unknown genes

101. methanesulfonate transport via ABC system (periplasm) (MSO3abc)
   ATP [cytosol] + H2O [cytosol] + methanesulfonate [extracellular space] → ADP [cytosol] + H+ [cytosol] + methanesulfonate [cytosol] + phosphate [cytosol]
   Genes: unknown genes and KC5_RS0102865

102. Nicotinamide transport by proton symport reversible (NCAMt2r)
   H+ [cytosol] + Nicotinamide [cytosol] ⇌ H+ [extracellular space] + Nicotinamide [extracellular space]

103. Transport of Ammonium ion (NH4tb), EC 3.2.1.18
   Ammonium [extracellular space] ⇌ Ammonium [cytosol]

104. NMN permease (NMNP)
   NMN [extracellular space] → NMN [cytosol]
   Genes: KC5_RS0104135

105. O2 transport in via diffusion (O2t5i)
   O2 [extracellular space] → O2 [cytosol]

106. Lead (Pb+2) ABC transporter (PBt)
   ATP [cytosol] + H2O [cytosol] + Lead [cytosol] → ADP [cytosol] + H+ [cytosol] + Lead [extracellular space] + phosphate [cytosol]
   Genes: KC5_RS0108940

107. L-phenylalanine reversible transport via proton symport (PHEt2r)
   H+ [extracellular space] + L-phenylalanine [extracellular space] ⇌ H+ [cytosol] + L-phenylalanine [cytosol]

108. phosphate transport via ABC system (PIabc), EC 3.6.3.27
   ATP [cytosol] + H2O [cytosol] + phosphate [extracellular space] → ADP [cytosol] + H+ [cytosol] + 2 phosphate [cytosol]
   Genes: KC5_RS0105025 and KC5_RS0105020 and (KC5_RS0105010 or KC5_RS0105005) and KC5_RS0105015

109. Pantothenate transport via ECF transporter (PNTOabc)
   ATP [cytosol] + H2O [cytosol] + (R)-Pantothenate [extracellular space] → ADP [cytosol] + H+ [cytosol] + phosphate [cytosol] + (R)-Pantothenate [cytosol]

110. L-proline transport via ABC system (PROabc)
   ATP [cytosol] + H2O [cytosol] + L-proline [extracellular space] → ADP [cytosol] + H+ [cytosol] + phosphate [cytosol] + L-proline [cytosol]
   Genes: KC5_RS0104835 or KC5_RS0104830

111. Putrescine-ABC transport (PTRCabc), EC 3.6.3.31
   ATP [cytosol] + H2O [cytosol] + Putrescine [extracellular space] → ADP [cytosol] + H+ [cytosol] + phosphate [cytosol] + Putrescine [cytosol]
   Genes: unknown genes and KC5_RS0104270 and KC5_RS0104260 and KC5_RS0104255 and KC5_RS0104265

112. Pyridoxamine transport via ECF transporter (PYDAMabc)
   ATP [cytosol] + H2O [cytosol] + Pyridoxamine [extracellular space] → ADP [cytosol] + H+ [cytosol] + phosphate [cytosol] + Pyridoxamine [cytosol]

113. raffinose transport via ABC system (import) (RAFFabc)
   ATP [cytosol] + H2O [cytosol] + Raffinose [extracellular space] → ADP [cytosol] + H+ [cytosol] + phosphate [cytosol] + Raffinose [cytosol]

114. riboflavin transport in via proton symport reversible (RIBFLVt2r)
   H+ [extracellular space] + Riboflavin [extracellular space] ⇌ H+ [cytosol] + Riboflavin [cytosol]
   Genes: KC5_RS0107470

115. salicin transport via PEP:Pyr PTS (SALCpts)
   Phosphoenolpyruvate [cytosol] + Salicin [extracellular space] → Pyruvate [cytosol] + Salicin 6-phosphate [cytosol]
   Genes: unknown gene and KC5_RS0104280 and KC5_RS0102980 and KC5_RS0104280 and KC5_RS0104280

116. D sorbitol transport via PEPPyr PTS (SBTpts)
   Phosphoenolpyruvate [cytosol] + D-glucitol [extracellular space] → Pyruvate [cytosol] + D-Sorbitol 6-phosphate [cytosol]
   Genes: KC5_RS0101280 and KC5_RS0101285 and unknown gene and KC5_RS0101290 and KC5_RS0102980

117. D sorbitol transport in via proton symport (SBTt6)
   H+ [extracellular space] + D-glucitol [extracellular space] ⇌ H+ [cytosol] + D-glucitol [cytosol]

118. L-serine reversible transport via proton symport (SERt2r)
   H+ [extracellular space] + L-serine [extracellular space] ⇌ H+ [cytosol] + L-serine [cytosol]

119. sulfate transport in via proton symport (SO4t2)
   H+ [extracellular space] + sulfate [extracellular space] ⇌ H+ [cytosol] + sulfate [cytosol]

120. spermidine transport via ABC system (SPMDabc), EC 3.6.3.31
   ATP [cytosol] + H2O [cytosol] + Spermidine [extracellular space] → ADP [cytosol] + H+ [cytosol] + phosphate [cytosol] + Spermidine [cytosol]
   Genes: KC5_RS0104265 and KC5_RS0104255 and KC5_RS0104260 and unknown gene and KC5_RS0104270 and unknown genes

121. Succinate transport via diffusion (SUCCt)
   Succinate [cytosol] ⇌ Succinate [extracellular space]

122. sucrose transport via PEP:Pyr PTS (SUCpts), EC 2.7.1.69
   Phosphoenolpyruvate [cytosol] + Sucrose [extracellular space] → Pyruvate [cytosol] + Sucrose 6-phosphate [cytosol]
   Genes: KC5_RS0102980 and KC5_RS0108015 and unknown gene and KC5_RS0108015

123. sulfoacetate transport via ABC system (SULFACabc)
   ATP [cytosol] + H2O [cytosol] + sulfoacetate [extracellular space] → ADP [cytosol] + H+ [cytosol] + phosphate [cytosol] + sulfoacetate [cytosol]
   Genes: KC5_RS0102865 and unknown genes

124. taurine transport via ABC system (TAURabc), EC 3.6.3.36
   ATP [cytosol] + H2O [cytosol] + Taurine [extracellular space] → ADP [cytosol] + H+ [cytosol] + phosphate [cytosol] + Taurine [cytosol]
   Genes: KC5_RS0102865 and unknown genes

125. Thiamine Transport in via Proton Antiport (THMt3)
   H+ [cytosol] + Thiamin [extracellular space] ⇌ H+ [extracellular space] + Thiamin [cytosol]

126. L-threonine reversible transport via proton symport (THRt2r)
   H+ [extracellular space] + L-threonine [extracellular space] ⇌ H+ [cytosol] + L-threonine [cytosol]

127. trehalose transport via PEP:Pyr PTS (TREpts), EC 2.7.1.69
   Phosphoenolpyruvate [cytosol] + Trehalose [extracellular space] → Pyruvate [cytosol] + alpha,alpha-Trehalose 6-phosphate [cytosol]
   Genes: KC5_RS0102980 and KC5_RS0108855 and KC5_RS0108855 and unknown gene

128. L-tryptophan reversible transport via proton symport (TRPt2r)
   H+ [extracellular space] + L-tryptophan [extracellular space] ⇌ H+ [cytosol] + L-tryptophan [cytosol]

129. uracil transport in via proton symport reversible (URAt2r)
   H+ [extracellular space] + uracil [extracellular space] ⇌ H+ [cytosol] + uracil [cytosol]
   Genes: KC5_RS0103750

130. L-valine transport via ABC system (VALabc)
   ATP [cytosol] + H2O [cytosol] + L-valine [extracellular space] → ADP [cytosol] + H+ [cytosol] + phosphate [cytosol] + L-valine [cytosol]
   Genes: KC5_RS0107295 or KC5_RS0107305 or KC5_RS0107300 or KC5_RS0107310

131. D-xylitol transport via ABC system (XYLTabc)
   ATP [cytosol] + H2O [cytosol] + xylitol [extracellular space] → ADP [cytosol] + H+ [cytosol] + phosphate [cytosol] + xylitol [cytosol]

132. zinc transport via ABC system (ZNabc), EC 3.6.3.5
   ATP [cytosol] + H2O [cytosol] + Zinc [extracellular space] → ADP [cytosol] + H+ [cytosol] + phosphate [cytosol] + Zinc [cytosol]
   Genes: KC5_RS0108625 and unknown gene and (KC5_RS0108630 or KC5_RS0101850)

133. Major Facilitator(MFS) TCDB:2.A.1.14.6 (r2137)
   Chloride [extracellular space] ⇌ Chloride [cytosol]
   Genes: KC5_RS0105690 or KC5_RS0105695

134. 7-Aminoclonazepam transport, reversible, hypothetical reaction (t7ACZP)
   7-Aminoclonazepam [extracellular space] ⇌ 7-Aminoclonazepam [cytosol]

135. 7-Amino Nitrozepam transport, reversible, hypothetical reaction (tANZP)
   7-Amino Nitrozepam [extracellular space] ⇌ 7-Amino Nitrozepam [cytosol]

136. Chloramphenicol transport, reversible, hypothetical reaction (tCAP)
   Chloramphenicol [extracellular space] ⇌ Chloramphenicol [cytosol]

137. Clonazepam transport, reversible, hypothetical reaction (tCZP)
   Clonazepam [extracellular space] ⇌ Clonazepam [cytosol]

138. Nitrosochloramphenicol transport, reversible, hypothetical reaction (tNCAP)
   Nitrosochloramphenicol [extracellular space] ⇌ Nitrosochloramphenicol [cytosol]

139. Nitrazepam transport, reversible, hypothetical reaction (tNZP)
   Nitrazepam, Benzalin, Neozepam [extracellular space] ⇌ Nitrazepam, Benzalin, Neozepam [cytosol]

140. Copper transport via ABC system (Cuabc), EC 3.6.3.4
   ATP [cytosol] + Cu2+ [extracellular space] + H2O [cytosol] → ADP [cytosol] + Cu2+ [cytosol] + H+ [cytosol] + phosphate [cytosol]
   Genes: I6L88_RS06910 or KC5_RS0101830 or KC5_RS0108940

141. Copper export via ATPase (Cut1), EC 3.6.3, 3.6.3.4
   ATP [cytosol] + Cu2+ [cytosol] + H2O [cytosol] → ADP [cytosol] + Cu2+ [extracellular space] + H+ [cytosol] + phosphate [cytosol]
   Genes: KC5_RS0101830 or I6L88_RS06910 or KC5_RS0108940

142. potassium transport via uniport reversible (facilitated diffusion) (Kt1r)
   potassium [extracellular space] ⇌ potassium [cytosol]

143. potassium proton antiporter irreversible (Kt3)
   H+ [extracellular space] + potassium [cytosol] → H+ [cytosol] + potassium [extracellular space]
   Genes: KC5_RS0107500 or (KC5_RS0107495 or KC5_RS0106820 or KC5_RS0106815)

144. magnesium transport via ABC system (MG2abc), EC 3.6.3.2
   ATP [cytosol] + H2O [cytosol] + magnesium [extracellular space] → ADP [cytosol] + H+ [cytosol] + magnesium [cytosol] + phosphate [cytosol]

145. magnesium transport in/out via permease (no H+) (MGt5)
   magnesium [cytosol] ⇌ magnesium [extracellular space]
   Genes: I6L88_RS00540 or KC5_RS0108070

Genes: KC5_RS0102980, KC5_RS0101040, KC5_RS0101030, KC5_RS0101035, KC5_RS0101020, KC5_RS0104280, KC5_RS0103870, KC5_RS0103860, KC5_RS0103865, KC5_RS0106860, KC5_RS0103880, KC5_RS0104665, KC5_RS0104670, KC5_RS0107940, KC5_RS0102865, KC5_RS0108940, KC5_RS0106965, KC5_RS0106975, KC5_RS0106985, KC5_RS0109230, KC5_RS0109225, KC5_RS0109235, KC5_RS0109220, KC5_RS0108070, KC5_RS0108395, KC5_RS0101960, I6L88_RS06910, KC5_RS0101830, 1074180.3.929_25.peg, 1074180.3.930_24.peg, 1074180.3.931_23.peg, 1074180.3.932_22.peg, KC5_RS0102480, WP_002263563.1, KC5_RS0104360, KC5_RS0104355, KC5_RS0103820, KC5_RS0108885, KC5_RS0103505, KC5_RS0102470, KC5_RS0104085, KC5_RS0104080, KC5_RS0103510, KC5_RS0104835, KC5_RS0104830, KC5_RS0107295, KC5_RS0107305, KC5_RS0107300, KC5_RS0107310, KC5_RS0107500, KC5_RS0107495, KC5_RS0106820, KC5_RS0106815, KC5_RS0106515, KC5_RS0106520, KC5_RS0107315, KC5_RS0106850, KC5_RS0106855, KC5_RS0106845, KC5_RS0108180, KC5_RS0108170, KC5_RS0108175, KC5_RS0108390, KC5_RS0108375, I6L88_RS00540, KC5_RS0105235, KC5_RS0105225, KC5_RS0100785, KC5_RS0100790, KC5_RS0100780, KC5_RS0103350, KC5_RS0104135, KC5_RS0105025, KC5_RS0105020, KC5_RS0105010, KC5_RS0105005, KC5_RS0105015, KC5_RS0104270, KC5_RS0104260, KC5_RS0104255, KC5_RS0104265, KC5_RS0107470, KC5_RS0101280, KC5_RS0101285, KC5_RS0101290, KC5_RS0108015, KC5_RS0108855, KC5_RS0103750, KC5_RS0108625, KC5_RS0108630, KC5_RS0101850, KC5_RS0105690, KC5_RS0105695